De Novo Triacylglycerol Biosynthesis TG(22:0/22:2(13Z,16Z)/22:2(13Z,16Z)) (SMP0092277, PW093298)

Organism: Rattus norvegicus
Category: Metabolic
Propagated by homology from PW020762

Description
A triglyceride (TG, triacylglycerol, TAG, or triacylglyceride) is an ester derived from glycerol and three fatty acids. Triglycerides are the main constituents of body fat in humans and other animals, as well as vegetable fat. They are also present in the blood to enable the bidirectional transference of adipose fat and blood glucose from the liver, and are a major component of human skin oils (Wikipedia). De novo biosynthesis of triglycerides is also known as the phosphatidic acid pathway, and it is mainly associated with the liver and adipose tissue. All membrane-localized enzymes are coloured dark green in the image. First, dihydroxyacetone phosphate (or glycerone phosphate) from glycolysis is used by the cytosolic enzyme glycerol-3-phosphate dehydrogenase [NAD(+)] to synthesize sn-glycerol 3-phosphate. Second, the mitochondrial outer membrane enzyme glycerol-3-phosphate acyltransferase esterifies an acyl-group to the sn-1 position of sn-glycerol 3-phosphate to form 1-acyl-sn-glycerol 3-phosphate (lysophosphatidic acid or LPA). The next three steps are localized to the endoplasmic reticulum membrane. The enzyme 1-acyl-sn-glycerol-3-phosphate acyltransferase converts LPA into phosphatidic acid (1,2-diacyl-sn-glycerol 3-phosphate) by esterifying an acyl-group to the sn-2 position of the glycerol backbone. Next, magnesium-dependent phosphatidate phosphatase catalyzes the conversion of phosphatidic acid into diacylglycerol. Last, the enzyme diacylglycerol O-acyltransferase synthesizes triacylglycerol from diacylglycerol and a fatty acyl-CoA.

Steps
1. NADH + Dihydroxyacetone phosphate + Hydrogen Ion => NAD + Glycerol 3-phosphate; enzyme: Glycerol-3-phosphate dehydrogenase [NAD(+)], cytoplasmic (Gpd1l)
2. Docosanoyl-CoA + Glycerol 3-phosphate => Coenzyme A + LPA(22:0/0:0); enzyme: Glycerol-3-phosphate acyltransferase 2, mitochondrial (Gpat2)
3. Transport: LPA(22:0/0:0) [Mitochondrial Outer Membrane] => LPA(22:0/0:0) [Endoplasmic Reticulum Membrane]
4. Docosadienoyl-CoA + LPA(22:0/0:0) => Coenzyme A + PA(22:0/22:2(13Z,16Z)); enzyme: 1-acylglycerol-3-phosphate O-acyltransferase 1
5. PA(22:0/22:2(13Z,16Z)) + Water => DG(22:0/22:2(13Z,16Z)/0:0) + Phosphate; enzyme: Lipin 2
6. DG(22:0/22:2(13Z,16Z)/0:0) + Docosadienoyl-CoA => Coenzyme A + TG(22:0/22:2(13Z,16Z)/22:2(13Z,16Z)); enzyme: Diacylglycerol O-acyltransferase (Dgat1)

Linked pathways
Glycolysis via Dihydroxyacetone phosphate

Proteins
Glycerol-3-phosphate dehydrogenase [NAD(+)] (Gpd1l, D3ZAP9); Glycerol-3-phosphate acyltransferase 2, mitochondrial (Gpat2, D3ZI76); 1-acylglycerol-3-phosphate O-acyltransferase 1; Lipin 2; Diacylglycerol O-acyltransferase 1 (Dgat1, Q9ERM3)

Metabolites
Coenzyme A; DG(22:0/22:2(13Z,16Z)/0:0); Dihydroxyacetone phosphate; Docosadienoyl-CoA; Docosanoyl-CoA; Glycerol 3-phosphate; Hydrogen Ion; LPA(22:0/0:0); NAD; NADH; PA(22:0/22:2(13Z,16Z)); Phosphate; TG(22:0/22:2(13Z,16Z)/22:2(13Z,16Z)); Water